NP_bin_2_pep (JianfengLiu1/Biohydrogen_GEMs_iMeta): Cell Envelope Biosynthesis
Organism: an organism or community that the file does not name
35 reactions and 13 genes.
The model file names no subsystems; reactions are grouped by the subsystem or pathway that their identifiers have in BiGG, VMH, KEGG or MetaCyc, so a group may be only a fragment of its pathway.

reaction | equation | compartment | EC | gene rule | PMID
3HAD80: 3-hydroxyacyl-[acyl-carrier-protein] dehydratase (n-C8:0) | (R)-3-Hydroxyoctanoyl-[acyl-carrier protein] => H2O + Trans-Oct-2-enoyl-[acyl-carrier protein] | cytosol | 2.3.1.-, 2.3.1.85, 2.3.1.86, 4.2.1.58, 4.2.1.59, 4.2.1.61 | - | -
EAR80x: Enoyl-[acyl-carrier-protein] reductase (NADH) (n-C8:0) | H+ + NADH + Trans-Oct-2-enoyl-[acyl-carrier protein] => NAD+ + Octanoyl-ACP (n-C8:0ACP) | cytosol | 2.3.1.- | NP_bin_2_GM001135 | -
FA80ACPHi: Fatty-acyl-ACP hydrolase | H2O + Octanoyl-ACP (n-C8:0ACP) => Acyl carrier protein + H+ + Octanoate (n-C8:0) | cytosol | 3.1.2.21 | - | -
AACPS2: Acyl-[acyl-carrier-protein] synthetase  (n-C14:1) | Acyl carrier protein + ATP + Tetradecenoate (n-C14:1) => AMP + Diphosphate + Cis-tetradec-7-enoyl-[acyl-carrier protein] (n-C14:1) | cytosol | 6.2.1.20 | NP_bin_2_GM000603 | -
FA141ACPHi: Fatty-acyl-ACP hydrolase | H2O + Cis-tetradec-7-enoyl-[acyl-carrier protein] (n-C14:1) => Acyl carrier protein + H+ + Tetradecenoate (n-C14:1) | cytosol | 3.1.2.14 | - | -
AACPS4: Acyl-[acyl-carrier-protein] synthetase  (n-C16:1) | Acyl carrier protein + ATP + Hexadecenoate (n-C16:1) => AMP + Cis-hexadec-9-enoyl-[acyl-carrier protein] (n-C16:1) + Diphosphate | cytosol | - | NP_bin_2_GM000603 | -
AACPS7: Acyl-[acyl-carrier-protein] synthetase  (n-C12:0) | Acyl carrier protein + ATP + Dodecanoate (n-C12:0) => AMP + Dodecanoyl-ACP (n-C12:0ACP) + Diphosphate | cytosol | 6.2.1. | NP_bin_2_GM000603 | -
AACPS9: Acyl-[acyl-carrier-protein] synthetase  (n-C8:0) | Acyl carrier protein + ATP + Octanoate (n-C8:0) => AMP + Octanoyl-ACP (n-C8:0ACP) + Diphosphate | cytosol | 6.2.1. | NP_bin_2_GM000603 | -
ALAALAr: D-alanine-D-alanine ligase (reversible) | 2 D-Alanine + ATP <=> ADP + D-Alanyl-D-alanine + H+ + Phosphate | cytosol | 6.3.2.4 | NP_bin_2_GM000877 | -
UGMDDS: UDP-N-acetylmuramoyl-L-alanyl-D-glutamyl-meso-2,6-diaminopimeloyl-D-alanyl-D-alanine synthetase | D-Alanyl-D-alanine + ATP + UDP-N-acetylmuramoyl-L-alanyl-D-gamma-glutamyl-meso-2,6-diaminopimelate => ADP + H+ + Phosphate + UDP-N-acetylmuramoyl-L-alanyl-D-glutamyl-meso-2,6-diaminopimeloyl-D-alanyl-D-alanine | cytosol | 6.3.2.10 | NP_bin_2_GM000315 | -
PAPPT3: Phospho-N-acetylmuramoyl-pentapeptide-transferase (meso-2,6-diaminopimelate) | Undecaprenyl phosphate + UDP-N-acetylmuramoyl-L-alanyl-D-glutamyl-meso-2,6-diaminopimeloyl-D-alanyl-D-alanine => Undecaprenyl-diphospho-N-acetylmuramoyl-L-alanyl-D-glutamyl-meso-2,6-diaminopimeloyl-D-alanyl-D-alanine + UMP | cytosol | 2.7.8.13 | NP_bin_2_GM001389 | -
UAGPT3: UDP-N-acetylglucosamine-N-acetylmuramyl-(pentapeptide)pyrophosphoryl-undecaprenol N-acetylglucosamine transferase | UDP-N-acetyl-D-glucosamine + Undecaprenyl-diphospho-N-acetylmuramoyl-L-alanyl-D-glutamyl-meso-2,6-diaminopimeloyl-D-alanyl-D-alanine => H+ + Undecaprenyl-diphospho-N-acetylmuramoyl-(N-acetylglucosamine)-L-ala-D-glu-meso-2,6-diaminopimeloyl-D-ala-D-ala + UDP | cytosol | 2.4.1.227 | NP_bin_2_GM001392 | -
FACOAL120t2pp: Fatty-acid-CoA ligase (dodecanoate transport via vectoral Co-A coupling) | ATP [cytosol] + CoA [cytosol] + Dodecanoate (n-C12:0) [periplasm] + H+ [periplasm] => AMP [cytosol] + Dodecanoyl-CoA (n-C12:0CoA) [cytosol] + H+ [cytosol] + Diphosphate [cytosol] | several | - | NP_bin_2_GM000730 | -
FACOAE120: Fatty-acid-CoA thioesterase (dodecanoate) | Dodecanoyl-CoA (n-C12:0CoA) + H2O => CoA + Dodecanoate (n-C12:0) + H+ | cytosol | 3.1.2.2 | - | -
FACOAL140t2pp: Fatty-acid-CoA ligase (tetradecanoate transport via vectoral Co-A coupling) | ATP [cytosol] + CoA [cytosol] + H+ [periplasm] + Tetradecanoate (n-C14:0) [periplasm] => AMP [cytosol] + H+ [cytosol] + Diphosphate [cytosol] + Tetradecanoyl-CoA (n-C14:0CoA) [cytosol] | several | - | NP_bin_2_GM000730 | -
FACOAE140: Fatty-acid-CoA thioesterase (tetradecanoate) | H2O + Tetradecanoyl-CoA (n-C14:0CoA) => CoA + H+ + Tetradecanoate (n-C14:0) | cytosol | 3.1.2.2 | - | -
FACOAL141t2pp: Fatty-acid-CoA ligase (tetradecenoate transport via vectoral Co-A coupling) | ATP [cytosol] + CoA [cytosol] + H+ [periplasm] + Tetradecenoate (n-C14:1) [periplasm] => AMP [cytosol] + H+ [cytosol] + Diphosphate [cytosol] + Tetradecenoyl-CoA (n-C14:1CoA) [cytosol] | several | - | NP_bin_2_GM000730 | -
FACOAL160t2pp: Fatty-acid-CoA ligase (hexadecanoate transport via vectoral Co-A coupling) | ATP [cytosol] + CoA [cytosol] + H+ [periplasm] + Hexadecanoate (n-C16:0) [periplasm] => AMP [cytosol] + H+ [cytosol] + Palmitoyl-CoA (n-C16:0CoA) [cytosol] + Diphosphate [cytosol] | several | - | NP_bin_2_GM000730 | -
FACOAE160: Fatty-acid-CoA thioesterase (hexadecanoate) | H2O + Palmitoyl-CoA (n-C16:0CoA) => CoA + H+ + Hexadecanoate (n-C16:0) | cytosol | 3.1.2.2, 3.1.2.22 | - | -
FACOAL161t2pp: Fatty-acid-CoA ligase (hexadecenoate transport via vectoral Co-A coupling) | ATP [cytosol] + CoA [cytosol] + H+ [periplasm] + Hexadecenoate (n-C16:1) [periplasm] => AMP [cytosol] + H+ [cytosol] + Hexadecenoyl-CoA (n-C16:1CoA) [cytosol] + Diphosphate [cytosol] | several | - | NP_bin_2_GM000730 | -
FACOAE161: Fatty-acid-CoA thioesterase (hexadecenoate) | H2O + Hexadecenoyl-CoA (n-C16:1CoA) => CoA + H+ + Hexadecenoate (n-C16:1) | cytosol | - | - | -
FACOAL180t2pp: Fatty-acid-CoA ligase (octadecanoate transport via vectoral Co-A coupling) | ATP [cytosol] + CoA [cytosol] + H+ [periplasm] + Octadecanoate (n-C18:0) [periplasm] => AMP [cytosol] + H+ [cytosol] + Diphosphate [cytosol] + Stearoyl-CoA (n-C18:0CoA) [cytosol] | several | - | NP_bin_2_GM000730 | -
FACOAE180: Fatty-acid-CoA thioesterase (octadecanoate) | H2O + Stearoyl-CoA (n-C18:0CoA) => CoA + H+ + Octadecanoate (n-C18:0) | cytosol | 3.1.2.2 | - | -
FACOAL181t2pp: Fatty-acid-CoA ligase (octadecenoate transport via vectoral Co-A coupling) | ATP [cytosol] + CoA [cytosol] + H+ [periplasm] + Octadecenoate (n-C18:1) [periplasm] => AMP [cytosol] + H+ [cytosol] + Octadecenoyl-CoA (n-C18:1CoA) [cytosol] + Diphosphate [cytosol] | several | - | NP_bin_2_GM000730 | -
FACOAE181: Fatty-acid-CoA thioesterase (octadecenoate) | H2O + Octadecenoyl-CoA (n-C18:1CoA) => CoA + H+ + Octadecenoate (n-C18:1) | cytosol | - | - | -
FACOAL60t2pp: Fatty-acid-CoA ligase (hexanoate transport via vectoral Co-A coupling) | ATP [cytosol] + CoA [cytosol] + H+ [periplasm] + Hexanoate (n-C6:0) [periplasm] => AMP [cytosol] + H+ [cytosol] + Hexanoyl-CoA (n-C6:0CoA) [cytosol] + Diphosphate [cytosol] | several | - | NP_bin_2_GM000730 | -
FACOAL80t2pp: Fatty-acid-CoA ligase (octanoate transport via vectoral Co-A coupling) | ATP [cytosol] + CoA [cytosol] + H+ [periplasm] + Octanoate (n-C8:0) [periplasm] => AMP [cytosol] + H+ [cytosol] + Octanoyl-CoA (n-C8:0CoA) [cytosol] + Diphosphate [cytosol] | several | - | NP_bin_2_GM000730 | -
GLUR: Glutamate racemase | D-Glutamate <=> L-Glutamate | cytosol | 5.1.1.3 | NP_bin_2_GM001269 | -
UAMAS: UDP-N-acetylmuramoyl-L-alanine synthetase | L-Alanine + ATP + UDP-N-acetylmuramate => ADP + H+ + Phosphate + UDP-N-acetylmuramoyl-L-alanine | cytosol | 6.3.2.8 | NP_bin_2_GM001393 | -
UAMAGS: UDP-N-acetylmuramoyl-L-alanyl-D-glutamate synthetase | ATP + D-Glutamate + UDP-N-acetylmuramoyl-L-alanine => ADP + H+ + Phosphate + UDP-N-acetylmuramoyl-L-alanyl-D-glutamate | cytosol | 6.3.2.9 | NP_bin_2_GM001390 | -
UAAGDS: UDP-N-acetylmuramoyl-L-alanyl-D-glutamyl-meso-2,6-diaminopimelate synthetase | Meso-2,6-Diaminoheptanedioate + ATP + UDP-N-acetylmuramoyl-L-alanyl-D-glutamate => ADP + H+ + Phosphate + UDP-N-acetylmuramoyl-L-alanyl-D-gamma-glutamyl-meso-2,6-diaminopimelate | cytosol | 6.3.2.13 | NP_bin_2_GM001388 | -
UDCPDP: Undecaprenyl-diphosphatase | H2O + Undecaprenyl diphosphate => H+ + Phosphate + Undecaprenyl phosphate | cytosol | - | NP_bin_2_GM000789 | -
UDCPDPex: Undecaprenyl-diphosphatase (periplasm) | H2O + Undecaprenyl diphosphate => H+ + Phosphate + Undecaprenyl phosphate | extracellular space | - | NP_bin_2_GM000789 | -
GDPMNP: GDP-mannose phyrophosphatase | GDP-D-mannose + H2O => GMP + 2 H+ + D-Mannose 1-phosphate | cytosol | 3.6.1.-, 3.6.1.21 | - | -
MAN1PT2: Mannose-1-phosphate guanylyltransferase (GDP) | GDP + H+ + D-Mannose 1-phosphate => GDP-D-mannose + Phosphate | cytosol | 2.7.7.22 | NP_bin_2_GM001189 | -